NAD Metabolism in an organism or community that the file does not name
Subsystem of SRR9220337.asm1 (Gibbons-Lab/2021_microbiome_course_data), a genome-scale metabolic model of an organism or community that the file does not name. It holds 6 reactions and 7 genes.
The model file names no subsystems; reactions are grouped by the subsystem or pathway that their identifiers have in BiGG, VMH, KEGG or MetaCyc, so a group may be only a fragment of its pathway.

reaction | equation | compartment | EC | gene rule | PMID
DNADDP: Deamino-NAD+ nucleotidohydrolase | Deamino-NAD+ + H2O -> AMP + 2 H+ + Nicotinate D-ribonucleotide | cytosol | 3.6.1.22, 3.6.1.9 | k141_834_11 | -
NT5C: 5'-nucleotidase | H2O + Nicotinate D-ribonucleotide -> Nicotinate D-ribonucleoside + Phosphate | cytosol | 3.1.3.-, 3.1.3.5 | k141_32_2 or k141_518_81 or k141_578_108 | -
NADS2: Nicotinate-mononucleotide adenylyltransferase | ATP + Deamino-NAD+ + L-Glutamine + H2O -> AMP + L-Glutamate + H+ + Nicotinamide adenine dinucleotide + Diphosphate | cytosol | 6.3.5.1 | k141_685_45 | -
NMNHYD: Nicotinamide ribonucleotide phosphohydrolase | H2O + NMN -> Phosphate + N Ribosylnicotinamide | cytosol | 3.1.3.-, 3.1.3.5 | k141_32_2 or k141_518_81 or k141_578_108 | -
PNP: Purine nucleoside phosphorylase | Phosphate + N Ribosylnicotinamide <-> H+ + Nicotinamide + Alpha-D-Ribose 1-phosphate | cytosol | 2.4.2.1 | k141_265_2 or k141_688_32 | -
NP1: Nucleotide phosphatase | H+ + Nicotinate + Alpha-D-Ribose 1-phosphate -> Nicotinate D-ribonucleoside + Phosphate | cytosol | 2.4.2.1 | k141_265_2 | -

Genes: k141_834_11, k141_685_45, k141_32_2, k141_518_81, k141_578_108, k141_265_2, k141_688_32